Folate metabolism in Latilactobacillus sakei
Subsystem of Latilactobacillus_sakei_ELA214065_testmultiplegenomes (TheMEMOLab/SalmonMicrobialGenomeAtlas_SMGA), a genome-scale metabolic model of Latilactobacillus sakei. It holds 19 reactions and 17 genes.

reaction | equation | compartment | EC | gene rule | PMID
DHNPA: dihydroneopterin aldolase | Dihydroneopterin => 2-Amino-4-hydroxy-6-hydroxymethyl-7,8-dihydropteridine + glycolaldehyde | cytosol | - | Latilactobacillus_sakei_ELA214065__testmultiplegenomes.RAST.CDS.195 | -
DHPS: dihydropteroate synthase | 2-Amino-4-hydroxy-6-hydroxymethyl-7,8-dihydropteridine + 4-Aminobenzoate => Dihydropteroate + H2O | cytosol | - | Latilactobacillus_sakei_ELA214065__testmultiplegenomes.RAST.CDS.191 or Latilactobacillus_sakei_ELA214065__testmultiplegenomes.RAST.CDS.194 | -
DHFS: dihydrofolate synthase | ATP + Dihydropteroate + L-glutamate => ADP + 7,8-Dihydrofolate + H+ + phosphate | cytosol | 6.3.2.12, 6.3.2.17 | (Latilactobacillus_sakei_ELA214065__testmultiplegenomes.RAST.CDS.192 or Latilactobacillus_sakei_ELA214065__testmultiplegenomes.RAST.CDS.705) and (Latilactobacillus_sakei_ELA214065__testmultiplegenomes.RAST.CDS.192 or Latilactobacillus_sakei_ELA214065__testmultiplegenomes.RAST.CDS.705) | -
DHFOR2: dihydrofolate reductase | 7,8-Dihydrofolate + NADP+ <=> Folate + NADPH | cytosol | - | Latilactobacillus_sakei_ELA214065__testmultiplegenomes.RAST.CDS.276 or Latilactobacillus_sakei_ELA214065__testmultiplegenomes.RAST.CDS.97 | -
DHFR: Dihydrofolate Reductase | 7,8-Dihydrofolate + H+ + NADPH <=> NADP+ + 5,6,7,8-Tetrahydrofolate | cytosol | 1.5.1.3 | Latilactobacillus_sakei_ELA214065__testmultiplegenomes.RAST.CDS.97 or Latilactobacillus_sakei_ELA214065__testmultiplegenomes.RAST.CDS.276 | -
FTHFL: Formate-Tetrahydrofolate Ligase | ATP + Formate + 5,6,7,8-Tetrahydrofolate => 10-Formyltetrahydrofolate + ADP + phosphate | cytosol | - | Latilactobacillus_sakei_ELA214065__testmultiplegenomes.RAST.CDS.45 | -
FPGS7: Folylpolyglutamate Synthetase (10Fthf) | 10-Formyltetrahydrofolate + ATP + 4 L-glutamate => 10-formyltetrahydrofolate-[Glu](5) + ADP + 3 H2O + H+ + phosphate | cytosol | - | (Latilactobacillus_sakei_ELA214065__testmultiplegenomes.RAST.CDS.705 or Latilactobacillus_sakei_ELA214065__testmultiplegenomes.RAST.CDS.192) and (Latilactobacillus_sakei_ELA214065__testmultiplegenomes.RAST.CDS.705 or Latilactobacillus_sakei_ELA214065__testmultiplegenomes.RAST.CDS.192) | -
MTHFC: Methenyltetrahydrofolate Cyclohydrolase | H2O + 5,10-Methenyltetrahydrofolate <=> 10-Formyltetrahydrofolate + H+ | cytosol | 1.5.1.15, 3.5.4.9 | Latilactobacillus_sakei_ELA214065__testmultiplegenomes.RAST.CDS.821 | -
THFHL: rxn03005 | N2-Formyl-N1-(5-phospho-D-ribosyl)glycinamide + 2 H+ + 5,6,7,8-Tetrahydrofolate <=> N1-(5-Phospho-D-ribosyl)glycinamide + H2O + 5,10-Methenyltetrahydrofolate | cytosol | - | Latilactobacillus_sakei_ELA214065__testmultiplegenomes.RAST.CDS.807 | -
FOMETR: aminomethyltransferase | 5-formyltetrahydrofolate(2-) + H+ <=> H2O + 5,10-Methenyltetrahydrofolate | cytosol | - | Latilactobacillus_sakei_ELA214065__testmultiplegenomes.RAST.CDS.1148 | -
MTHFD: Methylenetetrahydrofolate Dehydrogenase (NADP) | 5,10-Methylenetetrahydrofolate + NADP+ <=> 5,10-Methenyltetrahydrofolate + NADPH | cytosol | 1.5.1.5 | Latilactobacillus_sakei_ELA214065__testmultiplegenomes.RAST.CDS.821 | -
HPPK: 2-amino-4-hydroxy-6-hydroxymethyldihydropteridine diphosphokinase | 2-Amino-4-hydroxy-6-hydroxymethyl-7,8-dihydropteridine + ATP => 2-Amino-4-hydroxy-6-hydroxymethyl-7,8-dihydropteridine diphosphate + AMP + H+ | cytosol | - | Latilactobacillus_sakei_ELA214065__testmultiplegenomes.RAST.CDS.194 | -
FOLD3: dihydropteroate synthase | 2-Amino-4-hydroxy-6-hydroxymethyl-7,8-dihydropteridine diphosphate + 4-Aminobenzoate => Dihydropteroate + Diphosphate | cytosol | 2.5.1.15 | Latilactobacillus_sakei_ELA214065__testmultiplegenomes.RAST.CDS.191 or Latilactobacillus_sakei_ELA214065__testmultiplegenomes.RAST.CDS.194 | -
FTHFCL: 5-Formethyltetrahydrofolate Cyclo-Ligase | 5-formyltetrahydrofolate(2-) + ATP => ADP + 5,10-Methenyltetrahydrofolate + phosphate | cytosol | 6.3.3.2 | Latilactobacillus_sakei_ELA214065__testmultiplegenomes.RAST.CDS.1338 | -
METFR: methylenetetrahydrofolate reductase NADPH2 | 5-Methyltetrahydrofolate + NADP+ <=> 2 H+ + 5,10-Methylenetetrahydrofolate + NADPH | cytosol | - | - | -
r0120: GTP 7, 8-8, 9-Dihydrolase | GTP + H2O => Formamidopyrimidine nucleoside triphosphate | cytosol | 3.5.4.16 | Latilactobacillus_sakei_ELA214065__testmultiplegenomes.RAST.CDS.193 | -
r0775: Formamidopyrimidine Nucleoside Triphosphate 7, 8-8, 9-Dihydrolase | Formamidopyrimidine nucleoside triphosphate + H2O => 2,5-Diaminopyrimidine nucleoside triphosphate + Formate + H+ | cytosol | 3.5.4.16 | Latilactobacillus_sakei_ELA214065__testmultiplegenomes.RAST.CDS.193 | -
r0777: GTP 7, 8-8, 9-Dihydrolase | 2,5-Diaminopyrimidine nucleoside triphosphate => 2,5-Diamino-6-(5-triphosphoryl-3,4-trihydroxy-2-oxopentyl)- amino-4-oxopyrimidine | cytosol | 3.5.4.16 | Latilactobacillus_sakei_ELA214065__testmultiplegenomes.RAST.CDS.193 or (Latilactobacillus_sakei_ELA214065__testmultiplegenomes.RAST.CDS.269 or Latilactobacillus_sakei_ELA214065__testmultiplegenomes.RAST.CDS.268 or Latilactobacillus_sakei_ELA214065__testmultiplegenomes.RAST.CDS.1738) | -
r0708: 2-Amino-4-Hydroxy-6- (Erythro-1, 2, 3-Trihydroxypropyl) Dihydropteridine Triphosphate 7, 8-8, 9-Dihydrolase | 7,8-dihydroneopterin 3-triphosphate(4-) + H2O => 2,5-Diamino-6-(5-triphosphoryl-3,4-trihydroxy-2-oxopentyl)- amino-4-oxopyrimidine | cytosol | 3.5.4.16 | Latilactobacillus_sakei_ELA214065__testmultiplegenomes.RAST.CDS.741 or Latilactobacillus_sakei_ELA214065__testmultiplegenomes.RAST.CDS.193 | -